One subsystem of AGORA2 Ureaplasma urealyticum serovar 9 str ATCC 33175, a genome-scale metabolic model of Ureaplasma urealyticum serovar 9 str ATCC 33175, version 2.01: 7 reactions and 6 genes.

1. dCTP aminohydrolase (dUMP-forming)
   dCTP + 2 H2O -> dUMP + Ammonium + Diphosphate  (cytosol)
   Genes: UUR9_RS03225 or WP_004025572.1

2. Deoxycytidine Deaminase, EC 3.5.4.5
   Deoxycytidine + H2O + H+ -> Deoxyuridine + Ammonium  (cytosol)
   Genes: (UUR9_RS03225 or WP_004025572.1) or UUR9_RS01910

3. Thymidine Phosphorylase, EC 2.4.2.2, 2.4.2.4
   phosphate + Thymidine <-> 2-Deoxy-D-ribose 1-phosphate + Thymine  (cytosol)
   Genes: WP_004026878.1

4. P1,P4-Bis(5-nucleosyl)-tetraphosphate nucleotidohydrolase, EC 3.6.1.17
   H2O + P1,P4-Bis(5-uridyl) tetraphosphate; UppppU <-> 2 H+ + UMP + UTP  (cytosol)
   Genes: UUR9_RS01540

5. Cytidine Deaminase, EC 3.5.4.5
   Cytidine + H2O + H+ -> Ammonium + Uridine  (cytosol)
   Genes: (UUR9_RS03225 or WP_004025572.1) or UUR9_RS01910

6. Pyrimidine-Nucleoside Phosphorylase (Uracil), EC 2.4.2.2, 2.4.2.3
   phosphate + Uridine <-> alpha-D-Ribose 1-phosphate + uracil  (cytosol)
   Genes: UUR9_RS02825

7. pyrimidine nucleoside phosphorylase cytosine, EC 2.4.2.2
   cytosine + alpha-D-Ribose 1-phosphate <-> Cytidine + phosphate  (cytosol)
   Genes: UUR9_RS02825

Subsystem: Pyrimidine catabolism